# Metabolic pathways - Pseudomonas silesiensis (part 8 of 11)
KEGG pathway psil01100
Organism: Pseudomonas silesiensis (Prokaryotes > Bacteria > other Gammaproteobacteria > Pseudomonas)
Projected from a reference pathway through KEGG orthologs, so not all of it need apply to this organism.

Further reactions
- L-erythro-4-Hydroxyglutamate <=> L-1-Pyrroline-3-hydroxy-5-carboxylate. L-1-Pyrroline-3-hydroxy-5-carboxylate + NADP+ + 2 H2O <=> L-erythro-4-Hydroxyglutamate + NADPH + H+ (R04445, EC 1.2.1.88). Catalysed by RHH-type transcriptional regulator, proline utilization regulon repressor / proline dehydrogenase / delta 1-pyrroline-5-carboxylate dehydrogenase: putA.
- L-erythro-4-Hydroxyglutamate <=> L-4-Hydroxyglutamate semialdehyde. L-erythro-4-Hydroxyglutamate + NADH + H+ <=> L-4-Hydroxyglutamate semialdehyde + NAD+ + H2O (R05051, EC 1.2.1.88). Catalysed by RHH-type transcriptional regulator, proline utilization regulon repressor / proline dehydrogenase / delta 1-pyrroline-5-carboxylate dehydrogenase: putA.
- Glyoxylate <=> Glycolate. Glycolate + Acceptor <=> Glyoxylate + Reduced acceptor (R00476, EC 1.1.99.14). Catalysed by glycolate dehydrogenase FAD-linked subunit: PMA3_16645; glycolate dehydrogenase FAD-binding subunit: glcE; glycolate dehydrogenase iron-sulfur subunit: glcF.
- Glycolaldehyde <=> Glycolate. Glycolaldehyde + NAD+ + H2O <=> Glycolate + NADH + H+ (R01333, EC 1.2.1.21). Catalysed by lactaldehyde dehydrogenase / glycolaldehyde dehydrogenase: PMA3_10145.
- Pyridoxine <=> Pyridoxine phosphate. ATP + Pyridoxine <=> ADP + Pyridoxine phosphate (R01909, EC 2.7.1.35). Catalysed by pyridoxine kinase: PMA3_29850.
- Hydroxypyruvate <=> 2-Hydroxy-3-oxopropanoate (R01394, EC 5.3.1.22). Catalysed by hydroxypyruvate isomerase: PMA3_14630, PMA3_21335.
- Glycine <=> L-Threonine. L-Threonine <=> Glycine + Acetaldehyde (R00751, EC 4.1.2.48). Catalysed by threonine aldolase: PMA3_05660, PMA3_27955.
- Ammonia <=> Hydroxylamine. Ammonia + NAD+ + H2O <=> Hydroxylamine + NADH + H+ (R00143, EC 1.7.99.1). Catalysed by nitrite reductase (NO-forming) / hydroxylamine reductase: PMA3_16305.
- Ammonia <=> Carbamoyl phosphate. ATP + Ammonia + HCO3- <=> ADP + Carbamoyl phosphate + H2O (R00150, EC 2.7.2.2). Catalysed by carbamate kinase: PMA3_14075.
- alpha-Aminopropiononitrile <=> Alanine. alpha-Aminopropiononitrile + 2 H2O <=> Alanine + Ammonia (R03542, EC 3.5.5.1). Catalysed by nitrilase: PMA3_12875, PMA3_13130, PMA3_17945.
- gamma-Amino-gamma-cyanobutanoate <=> Glutamate. gamma-Amino-gamma-cyanobutanoate + 2 H2O <=> Glutamate + Ammonia (R01887, EC 3.5.5.1). Catalysed by nitrilase: PMA3_12875, PMA3_13130, PMA3_17945.
- Oxaloacetate <=> Pyruvate. Oxaloacetate <=> Pyruvate + CO2 (R00217, EC 4.1.1.112). Catalysed by oxaloacetate decarboxylase: PMA3_17455.
- Pyruvate <=> (S)-Lactate. (S)-Lactate + 2 Ferricytochrome c <=> Pyruvate + 2 Ferrocytochrome c + 2 H+ (R00196, EC 1.1.2.3). Catalysed by L-lactate dehydrogenase (cytochrome): lldD (PMA3_12945).
- Acetate <=> Acetyl adenylate. ATP + Acetate <=> Diphosphate + Acetyl adenylate (R00316, EC 6.2.1.1). Catalysed by acetyl-CoA synthetase: PMA3_03440, PMA3_05585, PMA3_14845, PMA3_18735.
- Acetyl adenylate <=> Acetyl-CoA. Acetyl adenylate + CoA <=> AMP + Acetyl-CoA (R00236, EC 6.2.1.1). Catalysed by acetyl-CoA synthetase: PMA3_03440, PMA3_05585, PMA3_14845, PMA3_18735.
- Acetaldehyde <=> Acetate. Acetaldehyde + NAD+ + H2O <=> Acetate + NADH + H+ (R00710, EC 1.2.1.3). Catalysed by aldehyde dehydrogenase (NAD+): PMA3_26270; alcohol / (R,R)-butanediol / aldehyde dehydrogenase: PMA3_17320.
- Acetaldehyde <=> Acetate. Acetaldehyde + NADP+ + H2O <=> Acetate + NADPH + H+ (R00711, EC 1.2.1.-). Catalysed by aldehyde dehydrogenase: PMA3_15650, PMA3_19090, PMA3_26680.
- Acetaldehyde <=> Phosphonoacetaldehyde. Phosphonoacetaldehyde + H2O <=> Acetaldehyde + Orthophosphate (R00747, EC 3.11.1.1). Catalysed by phosphonoacetaldehyde hydrolase: PMA3_08185, PMA3_19085.
- Methylphosphonate <=> alpha-D-Ribose 1-methylphosphonate 5-triphosphate. ATP + Methylphosphonate <=> alpha-D-Ribose 1-methylphosphonate 5-triphosphate + Adenine (R10185, EC 2.7.8.37). Catalysed by alpha-D-ribose 1-methylphosphonate 5-triphosphate synthase subunit PhnL: PMA3_21405; alpha-D-ribose 1-methylphosphonate 5-triphosphate synthase subunit PhnI: PMA3_21420; alpha-D-ribose 1-methylphosphonate 5-triphosphate synthase subunit PhnH: PMA3_21425; alpha-D-ribose 1-methylphosphonate 5-triphosphate synthase subunit PhnG: PMA3_21430.
- alpha-D-Ribose 1-methylphosphonate 5-triphosphate <=> alpha-D-Ribose 1-methylphosphonate 5-phosphate. alpha-D-Ribose 1-methylphosphonate 5-triphosphate + H2O <=> alpha-D-Ribose 1-methylphosphonate 5-phosphate + Diphosphate (R10186, EC 3.6.1.63). Catalysed by alpha-D-ribose 1-methylphosphonate 5-triphosphate diphosphatase: PMA3_21400.
- alpha-D-Ribose 1-methylphosphonate 5-phosphate <=> alpha-D-Ribose 1,2-cyclic phosphate 5-phosphate. alpha-D-Ribose 1-methylphosphonate 5-phosphate + S-Adenosyl-L-methionine + Reduced acceptor <=> alpha-D-Ribose 1,2-cyclic phosphate 5-phosphate + Methane + L-Methionine + 5'-Deoxyadenosine + Acceptor (R10204, EC 4.7.1.1). Catalysed by alpha-D-ribose 1-methylphosphonate 5-phosphate C-P lyase: PMA3_21415.
- alpha-D-Ribose 1,2-cyclic phosphate 5-phosphate <=> D-Ribose 1,5-bisphosphate. alpha-D-Ribose 1,2-cyclic phosphate 5-phosphate + H2O <=> D-Ribose 1,5-bisphosphate (R10205, EC 3.1.4.55). Catalysed by phosphoribosyl 1,2-cyclic phosphate phosphodiesterase: PMA3_21390.
- D-Ribose 1,5-bisphosphate <=> 5-Phospho-alpha-D-ribose 1-diphosphate. D-Ribose 1,5-bisphosphate + ATP <=> 5-Phospho-alpha-D-ribose 1-diphosphate + ADP (R06836, EC 2.7.4.23). Catalysed by ribose 1,5-bisphosphokinase: PMA3_21395.
- Methylglyoxal <=> Pyruvate. Methylglyoxal + NAD+ + H2O <=> Pyruvate + NADH + H+ (R00203, EC 1.2.1.22). Catalysed by lactaldehyde dehydrogenase / glycolaldehyde dehydrogenase: PMA3_10145.
- Pyruvate <=> Acetyl-CoA. Pyruvate + CoA + NAD+ <=> Acetyl-CoA + CO2 + NADH + H+ (R00209, EC 1.2.1.104). Catalysed by pyruvate dehydrogenase E1 component: aceE (PMA3_01770), PMA3_16490; dihydrolipoyl dehydrogenase: PMA3_15775, PMA3_21230; pyruvate dehydrogenase E2 component (dihydrolipoyllysine-residue acetyltransferase): PMA3_01765.
- Pyruvate <=> (R)-Lactate. (R)-Lactate + Acceptor <=> Pyruvate + Reduced acceptor (R00297, EC 1.1.99.6). Catalysed by D-lactate dehydrogenase: PMA3_25630.
- Pyruvate <=> (R)-Lactate. (R)-Lactate + NAD+ <=> Pyruvate + NADH + H+ (R00704, EC 1.1.1.28). Catalysed by D-lactate dehydrogenase: PMA3_05915.
- Pyruvate <=> L-Cysteine. L-Cysteine + H2O <=> Hydrogen sulfide + Pyruvate + Ammonia (R00782, EC 4.4.1.1, 4.4.1.13). Catalysed by cystathionine gamma-lyase: PMA3_16730; cysteine-S-conjugate beta-lyase: PMA3_13835.
- L-Cystine <=> Thiocysteine. L-Cystine + H2O <=> Pyruvate + Ammonia + Thiocysteine (R02408, EC 4.4.1.1, 4.4.1.13). Catalysed by cystathionine gamma-lyase: PMA3_16730; cysteine-S-conjugate beta-lyase: PMA3_13835.
- L-Cysteate <=> 3-Sulfopyruvate. L-Cysteate + 2-Oxoglutarate <=> 3-Sulfopyruvate + L-Glutamate (R02433, EC 2.6.1.1). Catalysed by aspartate aminotransferase: PMA3_26125; aspartate aminotransferase: PMA3_21815.
- L-Cysteate <=> Pyruvate. L-Cysteate + H2O <=> Pyruvate + HSO3- + Ammonia (R07634, EC 4.4.1.25). Catalysed by L-cysteate sulfo-lyase: PMA3_13030.
- D-Alanine <=> D-Alanyl-D-alanine. ATP + 2 D-Alanine <=> ADP + Orthophosphate + D-Alanyl-D-alanine (R01150, EC 6.3.2.4). Catalysed by D-alanine-D-alanine ligase: PMA3_03700, PMA3_04150.
- Pyruvate <=> Mercaptopyruvate. Mercaptopyruvate + Thioredoxin <=> Hydrogen sulfide + Pyruvate + Thioredoxin disulfide (R03105, EC 2.8.1.2). Catalysed by thiosulfate/3-mercaptopyruvate sulfurtransferase: PMA3_01995, PMA3_28575.
- L-Cysteine <=> D-Cysteine (R00903, EC 5.1.1.10). Catalysed by amino-acid racemase: PMA3_09700.
- D-Cysteine <=> Pyruvate. D-Cysteine + H2O <=> Hydrogen sulfide + Ammonia + Pyruvate (R01874, EC 4.4.1.15). Catalysed by D-cysteine desulfhydrase: PMA3_00725.
- 3-Sulfinylpyruvate <=> 3-Sulfino-L-alanine. 3-Sulfino-L-alanine + 2-Oxoglutarate <=> 3-Sulfinylpyruvate + L-Glutamate (R02619, EC 2.6.1.1). Catalysed by aspartate aminotransferase: PMA3_26125; aspartate aminotransferase: PMA3_21815.
- L-Cysteine + [Enzyme]-cysteine <=> [Enzyme]-S-sulfanylcysteine. [Enzyme]-cysteine + L-Cysteine <=> [Enzyme]-S-sulfanylcysteine + L-Alanine (R07460, EC 2.8.1.7). Catalysed by cysteine desulfurase: PMA3_07370, PMA3_24250.
- Mercaptopyruvate <=> L-Cysteine. L-Cysteine + 2-Oxoglutarate <=> Mercaptopyruvate + Glutamate (R00896, EC 2.6.1.1). Catalysed by aspartate aminotransferase: PMA3_26125; aspartate aminotransferase: PMA3_21815.
- Phosphoenolpyruvate <=> Pyruvate. Nucleoside triphosphate + Pyruvate <=> NDP + Phosphoenolpyruvate (R02320, EC 2.7.1.40). Catalysed by pyruvate kinase: PMA3_23430.
- Oxaloacetate <=> L-Aspartate. L-Aspartate + H2O + Oxygen <=> Oxaloacetate + Ammonia + Hydrogen peroxide (R00357, EC 1.4.3.16). Catalysed by L-aspartate oxidase: PMA3_22530.
- Glyoxylate <=> Glycolate. Glycolate + NAD+ <=> Glyoxylate + NADH + H+ (R00717, EC 1.1.1.29). Catalysed by glycerate dehydrogenase: PMA3_03920, PMA3_09990.
- 2-Oxoglutarate <=> Succinyl-CoA. 2-Oxoglutarate + CoA + NAD+ <=> Succinyl-CoA + CO2 + NADH + H+ (R08549, EC 1.2.1.105). Catalysed by 2-oxoglutarate dehydrogenase E1 component: PMA3_21240; dihydrolipoyl dehydrogenase: PMA3_15775, PMA3_21230; 2-oxoglutarate dehydrogenase E2 component (dihydrolipoamide succinyltransferase): PMA3_21235.
- D-Glutamate <=> D-Glutamine. D-Glutamine + H2O <=> D-Glutamate + Ammonia (R01579, EC 3.5.1.38). Catalysed by glutamin-(asparagin-)ase: PMA3_09280.
- L-Glutamine <=> D-Glutamine (R00579, EC 5.1.1.10). Catalysed by amino-acid racemase: PMA3_09700.
- (3S)-Citramalyl-CoA <=> Itaconyl-CoA. (3S)-Citramalyl-CoA <=> Itaconyl-CoA + H2O (R02491, EC 4.2.1.56). Catalysed by itaconyl-CoA hydratase / mesaconyl-C4 CoA hydratase: PMA3_18295.
- (3S)-Citramalyl-CoA <=> (S)-2-Methylmalate. Succinyl-CoA + (S)-2-Methylmalate <=> Succinate + (3S)-Citramalyl-CoA (R03154, EC 2.8.3.22). Catalysed by itaconate CoA-transferase: PMA3_18310.
- 5'-Methylthioadenosine <=> 5'-S-Methyl-5'-thioinosine. 5'-Methylthioadenosine + H2O <=> 5'-S-Methyl-5'-thioinosine + Ammonia (R09660, EC 3.5.4.31). Catalysed by 5-methylthioadenosine/S-adenosylhomocysteine deaminase: PMA3_20965.
- 5'-S-Methyl-5'-thioinosine <=> S-Methyl-5-thio-D-ribose 1-phosphate. 5'-S-Methyl-5'-thioinosine + Orthophosphate <=> Hypoxanthine + S-Methyl-5-thio-D-ribose 1-phosphate (R09668, EC 2.4.2.44). Catalysed by 5'-methylthioinosine phosphorylase: PMA3_08645.
- Succinate semialdehyde <=> 2,4-Dihydroxyhept-2-enedioate. Succinate semialdehyde + Pyruvate <=> 2,4-Dihydroxyhept-2-enedioate (R01647, EC 4.1.2.52). Catalysed by 4-hydroxy-2-oxoheptanedioate aldolase: PMA3_10150.
- 4-Hydroxybutanoic acid <=> Succinate semialdehyde. 4-Hydroxybutanoic acid + NAD+ <=> Succinate semialdehyde + NADH + H+ (R01644, EC 1.1.1.61). Catalysed by 4-hydroxybutyrate dehydrogenase: PMA3_16430.
- 2-Hydroxy-2,4-pentadienoate <=> 2-Hydroxy-6-oxonona-2,4-diene-1,9-dioate. 2-Hydroxy-2,4-pentadienoate + Succinate <=> 2-Hydroxy-6-oxonona-2,4-diene-1,9-dioate + H2O (R02603, EC 3.7.1.14). Catalysed by 2-hydroxy-6-oxonona-2,4-dienedioate hydrolase: PMA3_18055.
- 2-Methylpropanoyl-CoA <=> 2-Methylprop-2-enoyl-CoA. 2-Methylpropanoyl-CoA + Acceptor <=> 2-Methylprop-2-enoyl-CoA + Reduced acceptor (R02661, EC 1.3.8.1, 1.3.8.7). Catalysed by butyryl-CoA dehydrogenase: PMA3_14830; acyl-CoA dehydrogenase: PMA3_07570, PMA3_13695, PMA3_18300.
- 2-Methylprop-2-enoyl-CoA <=> (S)-3-Hydroxyisobutyryl-CoA. 2-Methylprop-2-enoyl-CoA + H2O <=> (S)-3-Hydroxyisobutyryl-CoA (R04224, EC 4.2.1.17). Catalysed by enoyl-CoA hydratase: PMA3_11605, PMA3_18680; 3-hydroxyacyl-CoA dehydrogenase / enoyl-CoA hydratase / 3-hydroxybutyryl-CoA epimerase: PMA3_20690; 3-hydroxyacyl-CoA dehydrogenase / enoyl-CoA hydratase / 3-hydroxybutyryl-CoA epimerase / enoyl-CoA isomerase: fadB.
- (S)-3-Hydroxyisobutyrate <=> (S)-Methylmalonate semialdehyde. (S)-3-Hydroxyisobutyrate + NAD+ <=> (S)-Methylmalonate semialdehyde + NADH + H+ (R05066, EC 1.1.1.31). Catalysed by 3-hydroxyisobutyrate dehydrogenase: PMA3_25855.
- (S)-Methylmalonate semialdehyde <=> Propanoyl-CoA. (S)-Methylmalonate semialdehyde + CoA + NAD+ <=> Propanoyl-CoA + CO2 + NADH + H+ (R00935, EC 1.2.1.27). Catalysed by malonate-semialdehyde dehydrogenase (acetylating) / methylmalonate-semialdehyde dehydrogenase: PMA3_18280, PMA3_25860, PMA3_25910.
- (S)-Methylmalonate semialdehyde <=> Methylmalonate. (S)-Methylmalonate semialdehyde + NAD+ + H2O <=> Methylmalonate + NADH + H+ (R03869, EC 1.2.1.3). Catalysed by aldehyde dehydrogenase (NAD+): PMA3_26270.
- (S)-Methylmalonate semialdehyde <=> L-3-Aminoisobutanoate. L-Alanine + (S)-Methylmalonate semialdehyde <=> Pyruvate + L-3-Aminoisobutanoate (R04187, EC 2.6.1.18). Catalysed by beta-alanine--pyruvate transaminase: PMA3_25915.
- 2-Methylpropanoyl-CoA <=> [Dihydrolipoyllysine-residue (2-methylpropanoyl)transferase] S-(2-methylpropanoyl)dihydrolipoyllysine. 2-Methylpropanoyl-CoA + Enzyme N6-(dihydrolipoyl)lysine <=> CoA + [Dihydrolipoyllysine-residue (2-methylpropanoyl)transferase] S-(2-methylpropanoyl)dihydrolipoyllysine (R02662, EC 2.3.1.168). Catalysed by 2-oxoisovalerate dehydrogenase E2 component (dihydrolipoyl transacylase): PMA3_15770.
- D-Phenylalanine <=> Phenylpyruvate. D-Phenylalanine + H2O + Quinone <=> Phenylpyruvate + Ammonia + Hydroquinone (R01374, EC 1.4.5.1). Catalysed by D-amino-acid dehydrogenase: PMA3_29395.
- Phenylpyruvate <=> 2-Hydroxyphenylacetate. Phenylpyruvate + Oxygen <=> 2-Hydroxyphenylacetate + CO2 (R01372, EC 1.13.11.27). Catalysed by 4-hydroxyphenylpyruvate dioxygenase: PMA3_15890.
- 2-Phenylacetamide <=> Phenylacetic acid. 2-Phenylacetamide + H2O <=> Phenylacetic acid + Ammonia (R02540, EC 3.5.1.4). Catalysed by amidase: PMA3_05525, PMA3_11565, PMA3_18900.
- Phenylacetic acid <=> Phenylacetaldehyde. Phenylacetaldehyde + NAD+ + H2O <=> Phenylacetic acid + NADH + H+ (R02536, EC 1.2.1.39). Catalysed by phenylacetaldehyde dehydrogenase: PMA3_17240, PMA3_20260.
- L-Phenylalanine <=> 2-Phenylacetamide. L-Phenylalanine + Oxygen <=> 2-Phenylacetamide + CO2 (R00698, EC 1.11.1.21). Catalysed by catalase-peroxidase: PMA3_17055.
- L-Phenylalanine <=> L-Tyrosine. Tetrahydrobiopterin + L-Phenylalanine + Oxygen <=> Dihydrobiopterin + L-Tyrosine + H2O (R01795, EC 1.14.16.1). Catalysed by phenylalanine-4-hydroxylase: phhA (PMA3_21805).
- L-Tyrosine + 3,4-Dihydroxy-L-phenylalanine <=> Dopaquinone. 3,4-Dihydroxy-L-phenylalanine + L-Tyrosine + Oxygen <=> Dopaquinone + 3,4-Dihydroxy-L-phenylalanine + H2O (R02078, EC 1.14.18.1). Catalysed by tyrosinase: PMA3_28020.
- 4-Hydroxyphenylacetaldehyde <=> 4-Hydroxyphenylacetate. 4-Hydroxyphenylacetaldehyde + NAD+ + H2O <=> 4-Hydroxyphenylacetate + NADH + H+ (R02695, EC 1.2.1.39). Catalysed by phenylacetaldehyde dehydrogenase: PMA3_17240, PMA3_20260.
- 4-Hydroxyphenylacetate <=> 3,4-Dihydroxyphenylacetate. 4-Hydroxyphenylacetate + Oxygen + NADH + H+ <=> 3,4-Dihydroxyphenylacetate + NAD+ + H2O (R02698, EC 1.14.14.9). Catalysed by flavin reductase (NADH): PMA3_18105.
- Mandelonitrile <=> Prunasin. Prunasin + H2O <=> Mandelonitrile + D-Glucose (R02558, EC 3.2.1.21). Catalysed by beta-glucosidase: PMA3_05535, PMA3_22840.
- Prunasin <=> Amygdalin. Prunasin + D-Glucose <=> Amygdalin + H2O (R02985, EC 3.2.1.21). Catalysed by beta-glucosidase: PMA3_05535, PMA3_22840.
- Quercetin <=> Isoquercitrin. Isoquercitrin + H2O <=> Quercetin + beta-D-Glucose (R13065, EC 3.2.1.21). Catalysed by beta-glucosidase: PMA3_05535, PMA3_22840.
- 4-Coumaryl alcohol <=> p-Hydroxyphenyl lignin (R04007, EC 1.11.1.21). Catalysed by catalase-peroxidase: PMA3_17055.
- Coniferyl alcohol <=> Guaiacyl lignin (R02596, EC 1.11.1.21). Catalysed by catalase-peroxidase: PMA3_17055.
- Sinapyl alcohol <=> Syringyl lignin (R03919, EC 1.11.1.21). Catalysed by catalase-peroxidase: PMA3_17055.
- Itaconate <=> Itaconyl-CoA. ATP + Itaconate + CoA <=> ADP + Orthophosphate + Itaconyl-CoA (R02404, EC 6.2.1.5). Catalysed by succinyl-CoA synthetase alpha subunit: PMA3_21220; succinyl-CoA synthetase beta subunit: sucC.
- Itaconate <=> Itaconyl-CoA. Succinyl-CoA + Itaconate <=> Succinate + Itaconyl-CoA (R02407, EC 2.8.3.-). Catalysed by itaconate CoA-transferase: PMA3_18310.
- Glycerone phosphate <=> Methylglyoxal. Glycerone phosphate <=> Methylglyoxal + Orthophosphate (R01016, EC 4.2.3.3). Catalysed by methylglyoxal synthase: PMA3_23110.
- GTP <=> GMP. GTP + H2O <=> GMP + Diphosphate (R00426, EC 3.6.1.9). Catalysed by nucleoside triphosphate diphosphatase: PMA3_05955.
- GTP <=> Guanosine 3'-diphosphate 5'-triphosphate. ATP + GTP <=> AMP + Guanosine 3'-diphosphate 5'-triphosphate (R00429, EC 2.7.6.5). Catalysed by GTP pyrophosphokinase: relA (PMA3_05950); GTP diphosphokinase / guanosine-3',5'-bis(diphosphate) 3'-diphosphatase: PMA3_29540.
- Guanosine 3'-diphosphate 5'-triphosphate <=> Guanosine 3',5'-bis(diphosphate). Guanosine 3'-diphosphate 5'-triphosphate + H2O <=> Guanosine 3',5'-bis(diphosphate) + Orthophosphate (R03409, EC 3.6.1.11, 3.6.1.40). Catalysed by exopolyphosphatase / guanosine-5'-triphosphate,3'-diphosphate pyrophosphatase: PMA3_29115.
- Guanosine 3',5'-bis(diphosphate) <=> GDP. Guanosine 3',5'-bis(diphosphate) + H2O <=> GDP + Diphosphate (R00336, EC 3.1.7.2). Catalysed by GTP diphosphokinase / guanosine-3',5'-bis(diphosphate) 3'-diphosphatase: PMA3_29540.
- GDP <=> GTP. GTP + Pyruvate <=> GDP + Phosphoenolpyruvate (R00430, EC 2.7.1.40). Catalysed by pyruvate kinase: PMA3_23430.
- GTP <=> 3',5'-Cyclic GMP. GTP <=> 3',5'-Cyclic GMP + Diphosphate (R00434, EC 4.6.1.1). Catalysed by adenylate cyclase, class 1: PMA3_29240.
- Guanine <=> GMP. GMP + Diphosphate <=> Guanine + 5-Phospho-alpha-D-ribose 1-diphosphate (R01229, EC 2.4.2.22, 2.4.2.8). Catalysed by hypoxanthine phosphoribosyltransferase: PMA3_03845; xanthine phosphoribosyltransferase: PMA3_29365.
- Xanthine <=> Xanthosine 5'-phosphate. Xanthosine 5'-phosphate + Diphosphate <=> Xanthine + 5-Phospho-alpha-D-ribose 1-diphosphate (R02142, EC 2.4.2.22, 2.4.2.8). Catalysed by hypoxanthine phosphoribosyltransferase: PMA3_03845; xanthine phosphoribosyltransferase: PMA3_29365.
- Xanthosine 5'-phosphate <=> Xanthosine. Xanthosine 5'-phosphate + H2O <=> Xanthosine + Orthophosphate (R02719, EC 3.1.3.5). Catalysed by 5'-nucleotidase: PMA3_07650; 5'/3'-nucleotidase: PMA3_04960.
- Xanthosine <=> Xanthine. Xanthosine + Orthophosphate <=> Xanthine + alpha-D-Ribose 1-phosphate (R02297, EC 2.4.2.1). Catalysed by purine/pyrimidine-nucleoside phosphorylase: PMA3_07200.
- dGTP <=> dGMP. dGTP + H2O <=> dGMP + Diphosphate (R01855, EC 3.6.1.-). Catalysed by XTP/dITP diphosphohydrolase: PMA3_28480.
- dGTP <=> Deoxyguanosine. dGTP + H2O <=> Deoxyguanosine + Triphosphate (R01856, EC 3.1.5.1). Catalysed by dGTPase: PMA3_07115.
- Deoxyguanosine <=> dGMP. dGMP + H2O <=> Deoxyguanosine + Orthophosphate (R01968, EC 3.1.3.5). Catalysed by 5'-nucleotidase: PMA3_07650; 5'/3'-nucleotidase: PMA3_04960.
- GTP <=> dGTP. GTP + Formate <=> dGTP + CO2 + H2O (R11633, EC 1.1.98.6). Catalysed by ribonucleoside-triphosphate reductase (formate): PMA3_16150.
- Dihydrofolate <=> Folate. Dihydrofolate + NAD+ <=> Folate + NADH + H+ (R02235, EC 1.5.1.3). Catalysed by dihydrofolate reductase: PMA3_28660.
- Folate <=> Tetrahydrofolate. Tetrahydrofolate + 2 NAD+ <=> Folate + 2 NADH + 2 H+ (R00937, EC 1.5.1.3). Catalysed by dihydrofolate reductase: PMA3_28660.
- Tetrahydrofolate <=> 10-Formyltetrahydrofolate. 10-Formyltetrahydrofolate + H2O <=> Formate + Tetrahydrofolate (R00944, EC 3.5.1.10). Catalysed by formyltetrahydrofolate deformylase: PMA3_11075, PMA3_11130, PMA3_23375, PMA3_27920.
- Folinic acid <=> 5,10-Methenyltetrahydrofolate. ATP + Folinic acid + H+ <=> ADP + Orthophosphate + 5,10-Methenyltetrahydrofolate (R02301, EC 6.3.3.2). Catalysed by 5-formyltetrahydrofolate cyclo-ligase: PMA3_29035.
- Tetrahydrofolate <=> 10-Formyltetrahydrofolate. L-Methionyl-tRNA + 10-Formyltetrahydrofolate <=> Tetrahydrofolate + N-Formylmethionyl-tRNA (R03940, EC 2.1.2.9). Catalysed by methionyl-tRNA formyltransferase: PMA3_24495, fmt (PMA3_30145).
- Tetrahydrofolate <=> 5,10-Methenyltetrahydrofolate. 5'-Phosphoribosylglycinamide + 5,10-Methenyltetrahydrofolate + H2O <=> 5'-Phosphoribosyl-N-formylglycinamide + Tetrahydrofolate (R04326, EC 2.1.2.2). Catalysed by phosphoribosylglycinamide formyltransferase 1: PMA3_21155.
- Folate <=> Tetrahydrofolate. Tetrahydrofolate + 2 NADP+ <=> Folate + 2 NADPH + 2 H+ (R00940, EC 1.5.1.3). Catalysed by dihydrofolate reductase: PMA3_28660.
- Dihydrofolate <=> Folate. Dihydrofolate + NADP+ <=> Folate + NADPH + H+ (R02236, EC 1.5.1.3). Catalysed by dihydrofolate reductase: PMA3_28660.
- Thiosulfate <=> Sulfite. Thiosulfate + Cyanide ion <=> Sulfite + Thiocyanate (R01931, EC 2.8.1.1). Catalysed by thiosulfate/3-mercaptopyruvate sulfurtransferase: PMA3_01995, PMA3_28575; thiosulfate sulfurtransferase: PMA3_27565.
- P1,P4-Bis(5'-adenosyl)tetraphosphate <=> ADP. P1,P4-Bis(5'-adenosyl)tetraphosphate + H2O <=> 2 ADP (R00125, EC 3.6.1.41). Catalysed by bis(5'-nucleosyl)-tetraphosphatase (symmetrical): PMA3_27560.
- AMP <=> Adenine. AMP + H2O <=> Adenine + D-Ribose 5-phosphate (R00182, EC 3.2.2.4). Catalysed by AMP nucleosidase: PMA3_02755; pyrimidine/purine-5'-nucleotide nucleosidase: PMA3_10910.
- Adenosine <=> Adenine. Adenosine + Orthophosphate <=> Adenine + alpha-D-Ribose 1-phosphate (R01561, EC 2.4.2.1). Catalysed by purine-nucleoside/S-methyl-5'-thioadenosine phosphorylase / adenosine deaminase: PMA3_03295; purine/pyrimidine-nucleoside phosphorylase: PMA3_07200.
- AMP <=> Adenine. AMP + Diphosphate <=> Adenine + 5-Phospho-alpha-D-ribose 1-diphosphate (R00190, EC 2.4.2.7). Catalysed by adenine phosphoribosyltransferase: PMA3_07475.
- ATP <=> AMP. ATP + H2O <=> AMP + Diphosphate (R00087, EC 3.6.1.9). Catalysed by nucleoside triphosphate diphosphatase: PMA3_05955.
- ATP <=> 3',5'-Cyclic AMP. ATP <=> 3',5'-Cyclic AMP + Diphosphate (R00089, EC 4.6.1.1). Catalysed by adenylate cyclase, class 1: PMA3_29240.
- 3',5'-Cyclic AMP <=> AMP. 3',5'-Cyclic AMP + H2O <=> AMP (R00191, EC 3.1.4.53). Catalysed by 3',5'-cyclic-AMP phosphodiesterase: PMA3_01935.
- dATP <=> dADP. dATP + Pyruvate <=> dADP + Phosphoenolpyruvate (R01138, EC 2.7.1.40). Catalysed by pyruvate kinase: PMA3_23430.
- dADP <=> dAMP. ATP + dAMP <=> ADP + dADP (R01547, EC 2.7.4.3). Catalysed by adenylate kinase: PMA3_04660.
- dAMP <=> Deoxyadenosine. dAMP + H2O <=> Deoxyadenosine + Orthophosphate (R02088, EC 3.1.3.5). Catalysed by 5'-nucleotidase: PMA3_07650; 5'/3'-nucleotidase: PMA3_04960.
- ATP <=> dATP. ATP + Formate <=> dATP + CO2 + H2O (R11634, EC 1.1.98.6). Catalysed by ribonucleoside-triphosphate reductase (formate): PMA3_16150.
- Methanesulfonic acid <=> Sulfite. Methanesulfonic acid + Reduced FMN + Oxygen <=> FMN + Sulfite + H2O + Formaldehyde (R10206, EC 1.14.14.34, 1.14.14.5). Catalysed by FMN reductase: PMA3_28915; alkanesulfonate monooxygenase: PMA3_28905.
- L-Methionine <=> L-Methionine S-oxide. L-Methionine + Thioredoxin disulfide + H2O <=> L-Methionine S-oxide + Thioredoxin (R02025, EC 1.8.4.14). Catalysed by L-methionine (R)-S-oxide reductase: PMA3_07095.
- Cob(I)yrinate a,c diamide <=> Adenosyl cobyrinate a,c diamide. Cob(I)yrinate a,c diamide + ATP <=> Adenosyl cobyrinate a,c diamide + Triphosphate (R05220, EC 2.5.1.17). Catalysed by cob(I)alamin adenosyltransferase: PMA3_23315; cob(I)alamin adenosyltransferase: PMA3_21110.
- 1-(5'-Phosphoribosyl)-5-amino-4-imidazolecarboxamide <=> 5-Amino-4-imidazolecarboxyamide. 1-(5'-Phosphoribosyl)-5-amino-4-imidazolecarboxamide + Diphosphate <=> 5-Amino-4-imidazolecarboxyamide + 5-Phospho-alpha-D-ribose 1-diphosphate (R04378, EC 2.4.2.7). Catalysed by adenine phosphoribosyltransferase: PMA3_07475.
- Hypoxanthine <=> Adenine. Adenine + H2O <=> Hypoxanthine + Ammonia (R01244, EC 3.5.4.2). Catalysed by adenine deaminase: PMA3_26475.
- IMP <=> Hypoxanthine. IMP + Diphosphate <=> Hypoxanthine + 5-Phospho-alpha-D-ribose 1-diphosphate (R01132, EC 2.4.2.8). Catalysed by hypoxanthine phosphoribosyltransferase: PMA3_03845.
- Dimethylallyl diphosphate <=> tRNA containing 6-isopentenyladenosine. Dimethylallyl diphosphate + tRNA adenine <=> Diphosphate + tRNA containing 6-isopentenyladenosine (R01122, EC 2.5.1.75). Catalysed by tRNA dimethylallyltransferase: miaA (PMA3_02055).
- 3-Methyl-2-oxobutanoic acid <=> L-Valine. L-Valine + Pyruvate <=> 3-Methyl-2-oxobutanoic acid + L-Alanine (R01215, EC 2.6.1.66). Catalysed by alanine-synthesizing transaminase: PMA3_07065.
- 3-Methyl-2-oxobutanoic acid <=> L-Valine. L-Valine + H2O + NAD+ <=> 3-Methyl-2-oxobutanoic acid + Ammonia + NADH + H+ (R01434, EC 1.4.1.9). Catalysed by leucine dehydrogenase: PMA3_24790.
- 3-Methyl-2-oxobutanoic acid <=> [Dihydrolipoyllysine-residue (2-methylpropanoyl)transferase] S-(2-methylpropanoyl)dihydrolipoyllysine. 3-Methyl-2-oxobutanoic acid + Enzyme N6-(lipoyl)lysine <=> [Dihydrolipoyllysine-residue (2-methylpropanoyl)transferase] S-(2-methylpropanoyl)dihydrolipoyllysine + CO2 (R01701, EC 1.2.4.4). Catalysed by 2-oxoisovalerate dehydrogenase E1 component subunit alpha: PMA3_15760; 2-oxoisovalerate dehydrogenase E1 component subunit beta: PMA3_15765.
- 2-Oxobutanoate <=> 2-(alpha-Hydroxypropyl)thiamine diphosphate. 2-Oxobutanoate + Thiamin diphosphate <=> 2-(alpha-Hydroxypropyl)thiamine diphosphate + CO2 (R10996, EC 1.2.4.4). Catalysed by 2-oxoisovalerate dehydrogenase E1 component subunit alpha: PMA3_15760; 2-oxoisovalerate dehydrogenase E1 component subunit beta: PMA3_15765.
- 2-(alpha-Hydroxypropyl)thiamine diphosphate <=> Enzyme N6-(S-propyldihydrolipoyl)lysine. 2-(alpha-Hydroxypropyl)thiamine diphosphate + Enzyme N6-(lipoyl)lysine <=> Enzyme N6-(S-propyldihydrolipoyl)lysine + Thiamin diphosphate (R10997, EC 1.2.4.4). Catalysed by 2-oxoisovalerate dehydrogenase E1 component subunit alpha: PMA3_15760; 2-oxoisovalerate dehydrogenase E1 component subunit beta: PMA3_15765.
- (S)-3-Methyl-2-oxopentanoic acid <=> L-Isoleucine. L-Isoleucine + NAD+ + H2O <=> (S)-3-Methyl-2-oxopentanoic acid + Ammonia + NADH + H+ (R02196, EC 1.4.1.9). Catalysed by leucine dehydrogenase: PMA3_24790.
- (S)-3-Methyl-2-oxopentanoic acid <=> [Dihydrolipoyllysine-residue (2-methylpropanoyl)transferase] S-(2-methylbutanoyl)dihydrolipoyllysine. (S)-3-Methyl-2-oxopentanoic acid + Enzyme N6-(lipoyl)lysine <=> [Dihydrolipoyllysine-residue (2-methylpropanoyl)transferase] S-(2-methylbutanoyl)dihydrolipoyllysine + CO2 (R04225, EC 1.2.4.4). Catalysed by 2-oxoisovalerate dehydrogenase E1 component subunit alpha: PMA3_15760; 2-oxoisovalerate dehydrogenase E1 component subunit beta: PMA3_15765.
- (S)-2-Methylbutanoyl-CoA <=> [Dihydrolipoyllysine-residue (2-methylpropanoyl)transferase] S-(2-methylbutanoyl)dihydrolipoyllysine. (S)-2-Methylbutanoyl-CoA + Enzyme N6-(dihydrolipoyl)lysine <=> CoA + [Dihydrolipoyllysine-residue (2-methylpropanoyl)transferase] S-(2-methylbutanoyl)dihydrolipoyllysine (R03174, EC 2.3.1.168). Catalysed by 2-oxoisovalerate dehydrogenase E2 component (dihydrolipoyl transacylase): PMA3_15770.
- D-Fructose <=> D-Fructose 6-phosphate. ATP + D-Fructose <=> ADP + D-Fructose 6-phosphate (R00760, EC 2.7.1.4). Catalysed by fructokinase: PMA3_10445, PMA3_18205.
- D-Fructose 1-phosphate <=> Glycerone phosphate. D-Fructose 1-phosphate <=> Glycerone phosphate + D-Glyceraldehyde (R02568, EC 4.1.2.13). Catalysed by fructose-bisphosphate aldolase, class II: PMA3_28170.
- D-Fructose 1-phosphate <=> D-Fructose 1,6-bisphosphate. ATP + D-Fructose 1-phosphate <=> ADP + D-Fructose 1,6-bisphosphate (R13203, EC 2.7.1.56). Catalysed by 1-phosphofructokinase: PMA3_25400.
- D-Fructose <=> D-Fructose 1-phosphate. Protein N(pi)-phospho-L-histidine + D-Fructose <=> Protein histidine + D-Fructose 1-phosphate (R03232, EC 2.7.1.202). Catalysed by fructose PTS system EIIBC or EIIC component: PMA3_25395.
- alpha-D-Glucose <=> beta-D-Glucose (R01602, EC 5.1.3.3). Catalysed by aldose 1-epimerase: PMA3_15620.
- beta-D-Glucose <=> beta-D-Glucose 6-phosphate. ATP + beta-D-Glucose <=> ADP + beta-D-Glucose 6-phosphate (R01600, EC 2.7.1.2). Catalysed by glucokinase: PMA3_23095.
